Pathway: Flagellar assembly - Escherichia coli O104:H4 2011C-3493 (EAEC)
KEGG pathway esl02040
Organism: Escherichia coli O104:H4 2011C-3493 (EAEC) (Prokaryotes > Bacteria > Enterobacteria > Escherichia)
Genes are placed on KEGG's reference pathway by orthology. The organism may not use every step.
Class: Cellular Processes > Cell motility

## Genes
- fliE (O3K_09950): flagellar hook-basal body protein FliE [K02408]
- fliF (O3K_09945): flagellar MS-ring protein [K02409]
- fliG (O3K_09940): flagellar motor switch protein G [K02410]
- fliH (O3K_09935): flagellar assembly protein H [K02411]
- fliI (O3K_09930): flagellum-specific ATP synthase [K02412; EC 7.4.2.8]
- fliJ (O3K_09925): flagellar biosynthesis chaperone [K02413]
- O3K_09920: flagellar hook-length control protein [K02414]
- fliL (O3K_09915): flagellar basal body-associated protein FliL [K02415]
- fliM (O3K_09910): flagellar motor switch protein FliM [K02416]
- fliN (O3K_09905): flagellar motor switch protein FliN [K02417]
- O3K_09900: flagellar biosynthesis protein FliO [K02418]
- fliP (O3K_09895): flagellar biosynthesis protein FliP [K02419]
- fliQ (O3K_09890): flagellar biosynthesis protein FliQ [K02420]
- fliR (O3K_09885): flagellar biosynthesis protein FliR [K02421]
- O3K_10215: flagellar protein FlhE [K03516]
- flhA (O3K_10210): flagellar biosynthesis protein FlhA [K02400]
- O3K_20310: flagellar system protein [K02400]
- flhB (O3K_10205): flagellar biosynthesis protein FlhB [K02401]
- flgA (O3K_15200): flagellar basal body P-ring biosynthesis protein FlgA [K02386]
- flgB (O3K_15195): flagellar basal body rod protein FlgB [K02387]
- flgC (O3K_15190): flagellar basal body rod protein FlgC [K02388]
- flgD (O3K_15185): flagellar basal body rod modification protein [K02389]
- flgE (O3K_15180): flagellar hook protein FlgE [K02390]
- flgF (O3K_15175): flagellar basal body rod protein FlgF [K02391]
- flgG (O3K_15170): flagellar basal body rod protein FlgG [K02392]
- flgH (O3K_15165): flagellar basal body L-ring protein [K02393]
- flgI (O3K_15160): flagellar basal body P-ring protein [K02394]
- flgJ (O3K_15155): flagellar rod assembly protein/muramidase FlgJ [K02395]
- flgK (O3K_15150): flagellar hook-associated protein FlgK [K02396]
- flgL (O3K_15145): flagellar hook-associated protein FlgL [K02397]
- O3K_10015: Flagellin [K02406]
- fliD (O3K_10010): flagellar capping protein [K02407]
- fliS (O3K_10005): flagellar protein FliS [K02422]
- O3K_10000: flagellar biosynthesis protein FliT [K02423]
- O3K_10155: flagellar motor protein MotA [K02556]
- motB (O3K_10160): flagellar motor protein MotB [K02557]
- O3K_20305: hypothetical protein [K02557]
- O3K_15205: anti-sigma28 factor FlgM [K02398]
- O3K_15210: flagella synthesis chaperone protein FlgN [K02399]
- O3K_10030: cystine transporter subunit [K02424]
- O3K_10025: flagella biosynthesis protein FliZ [K02425]
- O3K_03615: RNA polymerase sigma factor RpoD [K03086]
- O3K_10145: transcriptional activator FlhD [K02403]
- O3K_10150: transcriptional activator FlhC [K02402]
- O3K_02930: RNA polymerase factor sigma-54 [K03092]
- fliA (O3K_10020): flagellar biosynthesis sigma factor [K02405]
